One subsystem of Lactobacillus animalis strain 381-IL-28 (Tjmoutinho/Lactobacillus), a genome-scale metabolic model of Ligilactobacillus animalis: 9 reactions and 8 genes.
The model file names no subsystems; reactions are grouped by the subsystem or pathway that their identifiers have in BiGG, VMH, KEGG or MetaCyc, so a group may be only a fragment of its pathway.

- ATP + Mevalonic acid ⇌ ADP + H+ + 5-phosphomevalonate in the cytosol. ATP:(R)-mevalonate 5-phosphotransferase (EC 2.7.1.36), encoded by 1605_._9_._peg_._973 or 1605_._9_._peg_._81.
- ATP + H+ + 5-phosphomevalonate ⇌ ADP + 5-diphosphomevalonate in the cytosol. ATP:(R)-5-phosphomevalonate phosphotransferase (EC 2.7.4.2), encoded by 1605_._9_._peg_._971.
- ATP + 5-diphosphomevalonate → ADP + Phosphate + CO2 + Isopentenyldiphosphate in the cytosol. ATP:(R)-5-diphosphomevalonate carboxy-lyase (adding ATP; isopentenyl-diphosphate-forming) (EC 4.1.1.33), encoded by 1605_._9_._peg_._972.
- Isopentenyldiphosphate ⇌ DMAPP in the cytosol. Isopentenyl-diphosphate delta3-delta2-isomerase (EC 5.3.3.2), encoded by 1605_._9_._peg_._970.
- Isopentenyldiphosphate + DMAPP → PPi + H+ + Geranyldiphosphate in the cytosol. Dimethylallyl-diphosphate:isopentenyl-diphosphate (EC 2.5.1.1), encoded by 1605_._9_._peg_._797.
- Isopentenyldiphosphate + Geranyldiphosphate → PPi + H+ + Farnesyldiphosphate in the cytosol. Geranyl-diphosphate:isopentenyl-diphosphate geranyltrans-transferase (EC 2.5.1.10), encoded by 1605_._9_._peg_._797 or 1605_._9_._peg_._797.
- 8 Isopentenyldiphosphate + Farnesyldiphosphate ⇌ 8 PPi + 8 H+ + Bactoprenyl diphosphate in the cytosol. Undecaprenyl diphosphate synthase (EC 2.5.1.31), encoded by 1605_._9_._peg_._896.
- 3 Isopentenyldiphosphate + Farnesyldiphosphate → 3 PPi + 3 H+ + all-trans-Hexaprenyl diphosphate in the cytosol. (2E,6E)-farnesyl-diphosphate:isopentenyl-diphosphate farnesyltranstransferase (adding 3 isopentenyl units) (EC 2.5.1.83), no gene assigned.
- 2 NAD + CoA + Mevalonic acid ⇌ 2 NADH + 2 H+ + HMG-CoA in the cytosol. (R)-Mevalonate:NAD+ oxidoreductase (CoA-acetylating) (EC 1.1.1.88), encoded by 1605_._9_._peg_._579.

Genes: 1605_._9_._peg_._970, 1605_._9_._peg_._972, 1605_._9_._peg_._973, 1605_._9_._peg_._81, 1605_._9_._peg_._579, 1605_._9_._peg_._797, 1605_._9_._peg_._971, 1605_._9_._peg_._896

Subsystem: Terpenoid backbone biosynthesis